Pathway: Metabolic pathways - Rhodococcoides fascians D188 (part 3 of 9)
KEGG pathway rfa01100
Organism: Rhodococcoides fascians D188 (Prokaryotes > Bacteria > Actinomycetota > Rhodococcoides)
Projected from a reference pathway through KEGG orthologs, so not all of it need apply to this organism.

## Pyrimidine deoxyribonucleotide biosynthesis, UDP => dTTP (module M00938, complete in this genome)
4. dUMP <=> dTMP. dUMP + 5,10-Methylenetetrahydrofolate <=> Dihydrofolate + dTMP (R02101, EC 2.1.1.45). Catalysed by thymidylate synthase: thyA (A3L23_00636). Alternatively: 5,10-Methylenetetrahydrofolate + dUMP + NADPH + H+ <=> Tetrahydrofolate + dTMP + NADP+ (R06613, EC 2.1.1.148). Catalysed by thymidylate synthase (FAD): thyX (A3L23_04549).
5. dTMP <=> dTDP. ATP + dTMP <=> ADP + dTDP (R02094, EC 2.7.4.9). Catalysed by dTMP kinase: tmk (A3L23_00037).
6. dTDP <=> dTTP. ATP + dTDP <=> ADP + dTTP (R02093, EC 2.7.4.6). Catalysed by nucleoside-diphosphate kinase: ndkA.

## UDP-MurNAc biosynthesis, Fru-6P => UDP-MurNAc (module M00995, complete in this genome)
1. D-Fructose 6-phosphate <=> D-Glucosamine 6-phosphate. L-Glutamine + D-Fructose 6-phosphate <=> L-Glutamate + D-Glucosamine 6-phosphate (R00768, EC 2.6.1.16). Catalysed by glutamine---fructose-6-phosphate transaminase (isomerizing): glmS (A3L23_00202).
2. D-Glucosamine 6-phosphate <=> alpha-D-Glucosamine 1-phosphate. alpha-D-Glucosamine 1-phosphate <=> D-Glucosamine 6-phosphate (R02060, EC 5.4.2.10). Catalysed by phosphoglucosamine mutase: glmM (A3L23_00207).
3. alpha-D-Glucosamine 1-phosphate <=> N-Acetyl-alpha-D-glucosamine 1-phosphate. Acetyl-CoA + alpha-D-Glucosamine 1-phosphate <=> CoA + N-Acetyl-alpha-D-glucosamine 1-phosphate (R05332, EC 2.3.1.157). Catalysed by bifunctional UDP-N-acetylglucosamine pyrophosphorylase / glucosamine-1-phosphate N-acetyltransferase: glmU (A3L23_00511).
4. N-Acetyl-alpha-D-glucosamine 1-phosphate <=> UDP-N-acetyl-alpha-D-glucosamine. UTP + N-Acetyl-alpha-D-glucosamine 1-phosphate <=> Diphosphate + UDP-N-acetyl-alpha-D-glucosamine (R00416, EC 2.7.7.23). Catalysed by bifunctional UDP-N-acetylglucosamine pyrophosphorylase / glucosamine-1-phosphate N-acetyltransferase: glmU.
5. UDP-N-acetyl-alpha-D-glucosamine <=> UDP-N-acetyl-3-(1-carboxyvinyl)-D-glucosamine. Phosphoenolpyruvate + UDP-N-acetyl-alpha-D-glucosamine <=> UDP-N-acetyl-3-(1-carboxyvinyl)-D-glucosamine + Orthophosphate (R00660, EC 2.5.1.7). Catalysed by UDP-N-acetylglucosamine 1-carboxyvinyltransferase: murA (A3L23_03289).
6. UDP-N-acetyl-3-(1-carboxyvinyl)-D-glucosamine <=> UDP-N-acetylmuramate. UDP-N-acetylmuramate + NAD+ <=> UDP-N-acetyl-3-(1-carboxyvinyl)-D-glucosamine + NADH + H+ (R03191, EC 1.3.1.98). Catalysed by UDP-N-acetylmuramate dehydrogenase: murB (A3L23_02769). Alternatively: UDP-N-acetylmuramate + NADP+ <=> UDP-N-acetyl-3-(1-carboxyvinyl)-D-glucosamine + NADPH + H+ (R03192, EC 1.3.1.98). Catalysed by UDP-N-acetylmuramate dehydrogenase: murB.

## NAD biosynthesis, aspartate => quinolinate => NAD (module M00115, complete in this genome)
1. L-Aspartate <=> Iminoaspartate. L-Aspartate + Oxygen <=> Iminoaspartate + Hydrogen peroxide (R00481, EC 1.4.3.16). Catalysed by L-aspartate oxidase: nadB (A3L23_03997).
2. Iminoaspartate <=> Quinolinate. Quinolinate + 2 H2O + Orthophosphate <=> Iminoaspartate + Glycerone phosphate (R04292, EC 2.5.1.72). Catalysed by quinolinate synthase: nadA (A3L23_03996).
3. Quinolinate <=> Nicotinate D-ribonucleotide. Nicotinate D-ribonucleotide + Diphosphate + CO2 <=> Quinolinate + 5-Phospho-alpha-D-ribose 1-diphosphate (R03348, EC 2.4.2.19). Catalysed by nicotinate-nucleotide pyrophosphorylase (carboxylating): nadC (A3L23_03998).
4. Nicotinate D-ribonucleotide <=> Deamino-NAD+. ATP + Nicotinate D-ribonucleotide <=> Diphosphate + Deamino-NAD+ (R03005, EC 2.7.7.18). Catalysed by nicotinate-nucleotide adenylyltransferase: nadD (A3L23_03760).
5. Deamino-NAD+ <=> NAD+. ATP + Deamino-NAD+ + Ammonia <=> AMP + Diphosphate + NAD+ (R00189, EC 6.3.1.5). Catalysed by NAD+ synthase: nadE_1 (A3L23_00957), nadE_3 (A3L23_04788). Alternatively: ATP + Deamino-NAD+ + L-Glutamine + H2O <=> AMP + Diphosphate + NAD+ + L-Glutamate (R00257, EC 6.3.5.1). Catalysed by NAD+ synthase (glutamine-hydrolysing): nadE_2 (A3L23_03874).

## Threonine biosynthesis, aspartate => homoserine => threonine (module M00018, complete in this genome)
1. L-Aspartate <=> 4-Phospho-L-aspartate. Reaction R00480 (ask), as in step 1 of module M00016.
2. 4-Phospho-L-aspartate <=> L-Aspartate 4-semialdehyde. Reaction R02291 (asd), as in step 2 of module M00016.
3. L-Aspartate 4-semialdehyde <=> L-Homoserine. L-Homoserine + NAD+ <=> L-Aspartate 4-semialdehyde + NADH + H+ (R01773, EC 1.1.1.3). Catalysed by homoserine dehydrogenase: hom (A3L23_03268). Alternatively: L-Homoserine + NADP+ <=> L-Aspartate 4-semialdehyde + NADPH + H+ (R01775, EC 1.1.1.3). Catalysed by homoserine dehydrogenase: hom.
4. L-Homoserine <=> O-Phospho-L-homoserine. ATP + L-Homoserine <=> ADP + O-Phospho-L-homoserine (R01771, EC 2.7.1.39). Catalysed by homoserine kinase: thrB (A3L23_03270).
5. O-Phospho-L-homoserine <=> L-Threonine. O-Phospho-L-homoserine + H2O <=> L-Threonine + Orthophosphate (R01466, EC 4.2.3.1). Catalysed by threonine synthase: thrC (A3L23_03269).

## Lycopene biosynthesis, geranylgeranyl-PP => lycopene (module M00097, complete in this genome)
1. Geranylgeranyl diphosphate <=> Prephytoene diphosphate. 2 Geranylgeranyl diphosphate <=> Diphosphate + Prephytoene diphosphate (R02065, EC 2.5.1.32). Catalysed by 15-cis-phytoene synthase: crtB (A3L23_03930).
2. Prephytoene diphosphate <=> 15-cis-Phytoene. Prephytoene diphosphate <=> Diphosphate + 15-cis-Phytoene (R04218, EC 2.5.1.32). Catalysed by 15-cis-phytoene synthase: crtB.
3. 15-cis-Phytoene <=> 15,9'-dicis-Phytofluene. Reaction R09653. No gene is listed for this step.
4. 15,9'-dicis-Phytofluene <=> 9,15,9'-tricis-zeta-Carotene. Reaction R09654. No gene is listed for this step.
5. 9,15,9'-tricis-zeta-Carotene <=> 9,9'-dicis-zeta-Carotene. Reaction R09655. No gene is listed for this step.
6. 9,9'-dicis-zeta-Carotene <=> 7,9,9'-tricis-Neurosporene. Reaction R09656. No gene is listed for this step.
7. 7,9,9'-tricis-Neurosporene <=> 7,9,7',9'-tetracis-Lycopene. Reaction R09658. No gene is listed for this step.
8. 7,9,7',9'-tetracis-Lycopene <=> Lycopene. Reaction R07512. No gene is listed for this step.
9. From the product of step 2: 15-cis-Phytoene <=> all-trans-Phytofluene. 15-cis-Phytoene + Acceptor <=> all-trans-Phytofluene + Reduced acceptor (R09692, EC 1.3.99.28, 1.3.99.29, 1.3.99.31). Catalysed by phytoene desaturase: crtI_1 (A3L23_03932).
10. all-trans-Phytofluene <=> all-trans-zeta-Carotene. all-trans-Phytofluene + Acceptor <=> all-trans-zeta-Carotene + Reduced acceptor (R04787, EC 1.3.99.28, 1.3.99.29, 1.3.99.31). Catalysed by phytoene desaturase: crtI_1.
11. all-trans-zeta-Carotene <=> all-trans-Neurosporene. all-trans-zeta-Carotene + Reduced acceptor + Oxygen <=> all-trans-Neurosporene + 2 H2O + Acceptor (R04798, EC 1.3.99.26, 1.3.99.28, 1.3.99.31). Catalysed by phytoene desaturase: crtI_1.
12. all-trans-Neurosporene <=> Lycopene. all-trans-Neurosporene + Reduced acceptor + Oxygen <=> Lycopene + Acceptor + 2 H2O (R04800, EC 1.3.99.26, 1.3.99.31). Catalysed by phytoene desaturase: crtI_1.

## Purine degradation, xanthine => urea (module M00546, complete in this genome)
1. Xanthine <=> Urate. Xanthine + NAD+ + H2O <=> Urate + NADH + H+ (R02103, EC 1.17.1.4). Catalysed by xanthine dehydrogenase YagR molybdenum-binding subunit: xdhA_2 (A3L23_03171); xanthine dehydrogenase YagS FAD-binding subunit: hcrB (A3L23_03170); xanthine dehydrogenase YagT iron-sulfur-binding subunit: yagT (A3L23_03169).
2. Urate <=> 5-Hydroxyisourate. Urate + Oxygen + H2O <=> 5-Hydroxyisourate + Hydrogen peroxide (R02106, EC 1.7.3.3). Catalysed by urate oxidase: uox (A3L23_00088).
3. 5-Hydroxyisourate <=> 5-Hydroxy-2-oxo-4-ureido-2,5-dihydro-1H-imidazole-5-carboxylate. 5-Hydroxyisourate + H2O <=> 5-Hydroxy-2-oxo-4-ureido-2,5-dihydro-1H-imidazole-5-carboxylate (R06601, EC 3.5.2.17). Catalysed by 5-hydroxyisourate hydrolase: hiuH (A3L23_00087).
4. 5-Hydroxy-2-oxo-4-ureido-2,5-dihydro-1H-imidazole-5-carboxylate <=> (S)-Allantoin. 5-Hydroxy-2-oxo-4-ureido-2,5-dihydro-1H-imidazole-5-carboxylate <=> (S)-Allantoin + CO2 (R06604, EC 4.1.1.97). Catalysed by 2-oxo-4-hydroxy-4-carboxy-5-ureidoimidazoline decarboxylase: uao (A3L23_00086), A3L23_02496.
5. (S)-Allantoin <=> Allantoate. (S)-Allantoin + H2O <=> Allantoate (R02425, EC 3.5.2.5). Catalysed by allantoinase: pgdA (A3L23_04653).
6. Allantoate <=> Urea. Allantoate + H2O <=> (S)-Ureidoglycolate + Urea (R02422, EC 3.5.3.4). Catalysed by allantoicase: alc (A3L23_02492).

## Adenine ribonucleotide degradation, AMP => Urate (module M00958, complete in this genome)
1. AMP <=> IMP. Reaction R00181. No gene is listed for this step.
2. IMP <=> Inosine. IMP + H2O <=> Inosine + Orthophosphate (R01126, EC 3.1.3.5). Catalysed by 5'-nucleotidase: nagD_2 (A3L23_02608); 5'/3'-nucleotidase: surE (A3L23_02448).
3. From the substrate of step 1: AMP <=> Adenosine. AMP + H2O <=> Adenosine + Orthophosphate (R00183, EC 3.1.3.5). Catalysed by 5'-nucleotidase: nagD_2; 5'/3'-nucleotidase: surE.
4. Adenosine <=> Inosine. Adenosine + H2O <=> Inosine + Ammonia (R01560, EC 3.5.4.4). Catalysed by adenosine deaminase: add (A3L23_00121); purine-nucleoside/S-methyl-5'-thioadenosine phosphorylase / adenosine deaminase: A3L23_03955.
5. Inosine <=> Hypoxanthine. Inosine + Orthophosphate <=> Hypoxanthine + alpha-D-Ribose 1-phosphate (R01863, EC 2.4.2.1). Catalysed by purine-nucleoside phosphorylase: punA (A3L23_00112); purine-nucleoside/S-methyl-5'-thioadenosine phosphorylase / adenosine deaminase: A3L23_03955.
6. Hypoxanthine <=> Xanthine. Hypoxanthine + NAD+ + H2O <=> Xanthine + NADH + H+ (R01768, EC 1.17.1.4). Catalysed by xanthine dehydrogenase YagR molybdenum-binding subunit: xdhA_2; xanthine dehydrogenase YagS FAD-binding subunit: hcrB; xanthine dehydrogenase YagT iron-sulfur-binding subunit: yagT.
7. Xanthine <=> Urate. Reaction R02103 (xdhA_2, hcrB, yagT), as in step 1 of module M00546.

## Ornithine biosynthesis, glutamate => ornithine (module M00028, complete in this genome)
1. L-Glutamate <=> N-Acetyl-L-glutamate. Acetyl-CoA + L-Glutamate <=> CoA + N-Acetyl-L-glutamate (R00259, EC 2.3.1.1). Catalysed by amino-acid N-acetyltransferase: argA (A3L23_04542); glutamate N-acetyltransferase / amino-acid N-acetyltransferase: argJ (A3L23_04072), oat2 (A3L23_04938); N-acetylglutamate synthase: A3L23_02664.
2. N-Acetyl-L-glutamate <=> N-Acetyl-L-glutamate 5-phosphate. ATP + N-Acetyl-L-glutamate <=> ADP + N-Acetyl-L-glutamate 5-phosphate (R02649, EC 2.7.2.8). Catalysed by acetylglutamate kinase: argB (A3L23_04073).
3. N-Acetyl-L-glutamate 5-phosphate <=> N-Acetyl-L-glutamate 5-semialdehyde. N-Acetyl-L-glutamate 5-semialdehyde + Orthophosphate + NADP+ <=> N-Acetyl-L-glutamate 5-phosphate + NADPH + H+ (R03443, EC 1.2.1.38). Catalysed by N-acetyl-gamma-glutamyl-phosphate reductase: argC (A3L23_04071).
4. N-Acetyl-L-glutamate 5-semialdehyde <=> N-Acetylornithine. N-Acetylornithine + 2-Oxoglutarate <=> N-Acetyl-L-glutamate 5-semialdehyde + L-Glutamate (R02283, EC 2.6.1.11). Catalysed by acetylornithine/N-succinyldiaminopimelate aminotransferase: argD.
5. N-Acetylornithine <=> L-Ornithine. N-Acetylornithine + L-Glutamate <=> L-Ornithine + N-Acetyl-L-glutamate (R02282, EC 2.3.1.35). Catalysed by glutamate N-acetyltransferase / amino-acid N-acetyltransferase: argJ, oat2.

## Guanine ribonucleotide biosynthesis, IMP => GDP,GTP (module M00050, complete in this genome)
1. IMP <=> Xanthosine 5'-phosphate. IMP + NAD+ + H2O <=> Xanthosine 5'-phosphate + NADH + H+ (R01130, EC 1.1.1.205). Catalysed by IMP dehydrogenase: A3L23_00185, guaB (A3L23_00186).
2. Xanthosine 5'-phosphate <=> GMP. ATP + Xanthosine 5'-phosphate + Ammonia <=> AMP + Diphosphate + GMP (R01230, EC 6.3.5.2). Catalysed by GMP synthase (glutamine-hydrolysing): guaA_1 (A3L23_00183), guaA_2 (A3L23_01611). Alternatively: ATP + Xanthosine 5'-phosphate + L-Glutamine + H2O <=> AMP + Diphosphate + GMP + L-Glutamate (R01231, EC 6.3.5.2). Catalysed by GMP synthase (glutamine-hydrolysing): guaA_1, guaA_2.
3. GMP <=> GDP. ATP + GMP <=> ADP + GDP (R00332, EC 2.7.4.8). Catalysed by guanylate kinase: gmk (A3L23_04370).
4. GDP <=> GTP. ATP + GDP <=> ADP + GTP (R00330, EC 2.7.4.6). Catalysed by nucleoside-diphosphate kinase: ndkA.

## Pyrimidine ribonucleotide biosynthesis, UMP => UDP/UTP,CDP/CTP (module M00052, complete in this genome)
1. UMP <=> UDP. ATP + UMP <=> ADP + UDP (R00158, EC 2.7.4.22). Catalysed by uridylate kinase: pyrH (A3L23_04661).
2. UDP <=> UTP. ATP + UDP <=> ADP + UTP (R00156, EC 2.7.4.6). Catalysed by nucleoside-diphosphate kinase: ndkA.
3. UTP <=> CTP. ATP + UTP + Ammonia <=> ADP + Orthophosphate + CTP (R00571, EC 6.3.4.2). Catalysed by CTP synthase: pyrG (A3L23_04096). Alternatively: ATP + UTP + L-Glutamine + H2O <=> ADP + Orthophosphate + CTP + L-Glutamate (R00573, EC 6.3.4.2). Catalysed by CTP synthase: pyrG.
4. CTP <=> CDP. ATP + CDP <=> ADP + CTP (R00570, EC 2.7.4.6). Catalysed by nucleoside-diphosphate kinase: ndkA.

## Coenzyme A biosynthesis, pantothenate => CoA (module M00120, complete in this genome)
1. Pantothenate <=> D-4'-Phosphopantothenate. ATP + Pantothenate <=> ADP + D-4'-Phosphopantothenate (R03018, EC 2.7.1.33). Catalysed by type I pantothenate kinase: coaA_2 (A3L23_03009); type III pantothenate kinase: coaX (A3L23_02516).
2. D-4'-Phosphopantothenate <=> (R)-4'-Phosphopantothenoyl-L-cysteine. CTP + D-4'-Phosphopantothenate + L-Cysteine <=> CMP + Diphosphate + (R)-4'-Phosphopantothenoyl-L-cysteine (R04231, EC 6.3.2.5). Catalysed by phosphopantothenoylcysteine decarboxylase / phosphopantothenate---cysteine ligase: coaBC (A3L23_04368).
3. (R)-4'-Phosphopantothenoyl-L-cysteine <=> Pantetheine 4'-phosphate. (R)-4'-Phosphopantothenoyl-L-cysteine <=> Pantetheine 4'-phosphate + CO2 (R03269, EC 4.1.1.36). Catalysed by phosphopantothenoylcysteine decarboxylase / phosphopantothenate---cysteine ligase: coaBC.
4. Pantetheine 4'-phosphate <=> Dephospho-CoA. ATP + Pantetheine 4'-phosphate <=> Diphosphate + Dephospho-CoA (R03035, EC 2.7.7.3). Catalysed by pantetheine-phosphate adenylyltransferase: coaD (A3L23_04701).
5. Dephospho-CoA <=> CoA. ATP + Dephospho-CoA <=> ADP + CoA (R00130, EC 2.7.1.24). Catalysed by dephospho-CoA kinase: coaE (A3L23_04052).

## Biotin biosynthesis, pimeloyl-ACP/CoA => biotin (module M00123, complete in this genome)
1. Pimeloyl-[acyl-carrier protein] <=> 8-Amino-7-oxononanoate. Pimeloyl-[acyl-carrier protein] + L-Alanine <=> 8-Amino-7-oxononanoate + Acyl-carrier protein + CO2 (R10124, EC 2.3.1.47). Catalysed by 8-amino-7-oxononanoate synthase: bioF_2 (A3L23_02829), bioF_3 (A3L23_02929).
2. New starting compound: Pimeloyl-CoA <=> 8-Amino-7-oxononanoate. Pimeloyl-CoA + L-Alanine <=> 8-Amino-7-oxononanoate + CoA + CO2 (R03210, EC 2.3.1.47). Catalysed by 8-amino-7-oxononanoate synthase: bioF_2, bioF_3.
3. 8-Amino-7-oxononanoate <=> 7,8-Diaminononanoate. S-Adenosyl-L-methionine + 8-Amino-7-oxononanoate <=> S-Adenosyl-4-methylthio-2-oxobutanoate + 7,8-Diaminononanoate (R03231, EC 2.6.1.62). Catalysed by adenosylmethionine---8-amino-7-oxononanoate aminotransferase: bioA (A3L23_02828).
4. 7,8-Diaminononanoate <=> Dethiobiotin. ATP + 7,8-Diaminononanoate + CO2 <=> ADP + Orthophosphate + Dethiobiotin (R03182, EC 6.3.3.3). Catalysed by dethiobiotin synthetase: bioD (A3L23_02830).
5. Dethiobiotin <=> Biotin. Dethiobiotin + Sulfur donor + 2 S-Adenosyl-L-methionine + 2 e- + 2 H+ <=> Biotin + 2 L-Methionine + 2 5'-Deoxyadenosine (R01078, EC 2.8.1.6). Catalysed by biotin synthase: bioB (A3L23_03992).

## Galactofuranan biosynthesis, decaprenyl phosphate + UDP-GlcNAc (+ dTDP-Rha/UDP-Galf) => GL-5 (module M00888, complete in this genome)
1. Decaprenol phosphate + UDP-N-acetyl-D-glucosamine <=> GlcNAc-pyrophosphoryldecaprenol. UDP-N-acetyl-D-glucosamine + Decaprenol phosphate <=> UMP + GlcNAc-pyrophosphoryldecaprenol (R12075, EC 2.7.8.35). Catalysed by UDP-GlcNAc:undecaprenyl-phosphate/decaprenyl-phosphate GlcNAc-1-phosphate transferase: wecA (A3L23_03277).
2. GlcNAc-pyrophosphoryldecaprenol + dTDP-L-rhamnose <=> Rhamnosyl-N-acetyl-glucosaminyl-decaprenyl diphosphate. dTDP-L-rhamnose + GlcNAc-pyrophosphoryldecaprenol <=> dTDP + Rhamnosyl-N-acetyl-glucosaminyl-decaprenyl diphosphate (R12077, EC 2.4.1.289). Catalysed by N-acetylglucosaminyl-diphospho-decaprenol L-rhamnosyltransferase: wbbL_1 (A3L23_00051).
3. Rhamnosyl-N-acetyl-glucosaminyl-decaprenyl diphosphate + UDP-alpha-D-galactofuranose <=> Glycolipid 3. UDP-alpha-D-galactofuranose + Rhamnosyl-N-acetyl-glucosaminyl-decaprenyl diphosphate <=> UDP + Glycolipid 3 (R12078, EC 2.4.1.287). Catalysed by rhamnopyranosyl-N-acetylglucosaminyl-diphospho-decaprenol beta-1,3/1,4-galactofuranosyltransferase: glfT1 (A3L23_02062).
4. Glycolipid 3 <=> Glycolipid 4. UDP-alpha-D-galactofuranose + Glycolipid 3 <=> UDP + Glycolipid 4 (R12079, EC 2.4.1.287). Catalysed by rhamnopyranosyl-N-acetylglucosaminyl-diphospho-decaprenol beta-1,3/1,4-galactofuranosyltransferase: glfT1.
5. Glycolipid 4 <=> Glycolipid 5. UDP-alpha-D-galactofuranose + Glycolipid 4 <=> UDP + Glycolipid 5 (R12080, EC 2.4.1.288). Catalysed by galactofuranosylgalactofuranosylrhamnosyl-N-acetylglucosaminyl-diphospho-decaprenol beta-1,5/1,6-galactofuranosyltransferase: glfT2_1 (A3L23_02021), glfT2_2 (A3L23_02060).

## GABA (gamma-Aminobutyrate) shunt (module M00027, complete in this genome)
1. L-Glutamate <=> 4-Aminobutanoate. L-Glutamate <=> 4-Aminobutanoate + CO2 (R00261, EC 4.1.1.15). Catalysed by glutamate decarboxylase: gadA (A3L23_01795).
2. 4-Aminobutanoate <=> Succinate semialdehyde. 4-Aminobutanoate + 2-Oxoglutarate <=> Succinate semialdehyde + L-Glutamate (R01648, EC 2.6.1.19). Catalysed by 4-aminobutyrate aminotransferase: davT (A3L23_03747); 4-aminobutyrate aminotransferase / (S)-3-amino-2-methylpropionate transaminase / 5-aminovalerate transaminase: gabT_1 (A3L23_00331).
3. Succinate semialdehyde <=> Succinate. Succinate semialdehyde + NAD+ + H2O <=> Succinate + NADH + H+ (R00713, EC 1.2.1.16). Catalysed by succinate-semialdehyde dehydrogenase / glutarate-semialdehyde dehydrogenase: sad_1 (A3L23_00330), sad_2 (A3L23_00617), gabD2 (A3L23_01955), gabD1 (A3L23_03349), sad_4 (A3L23_03749). Alternatively: Succinate semialdehyde + NADP+ + H2O <=> Succinate + NADPH + H+ (R00714, EC 1.2.1.16, 1.2.1.79). Catalysed by succinate-semialdehyde dehydrogenase / glutarate-semialdehyde dehydrogenase: sad_1, sad_2, gabD2, gabD1, sad_4.

## Methionine degradation (module M00035, complete in this genome)
1. L-Methionine <=> S-Adenosyl-L-methionine. Orthophosphate + Diphosphate + S-Adenosyl-L-methionine <=> ATP + L-Methionine + H2O (R00177, EC 2.5.1.6). Catalysed by S-adenosylmethionine synthetase: metK (A3L23_04367).
2. S-Adenosyl-L-methionine <=> S-Adenosyl-L-homocysteine. S-Adenosyl-L-methionine + DNA cytosine <=> S-Adenosyl-L-homocysteine + 5-Methylcytosine in DNA (R04858, EC 2.1.1.37). Catalysed by DNA (cytosine-5)-methyltransferase 1: hhaIM (A3L23_01965), ydiP (A3L23_02267), A3L23_05035.
3. S-Adenosyl-L-homocysteine <=> L-Homocysteine. S-Adenosyl-L-homocysteine + H2O <=> Adenosine + L-Homocysteine (R00192, EC 3.13.2.1). Catalysed by adenosylhomocysteinase: ahcY (A3L23_00038).
4. L-Serine + L-Homocysteine <=> L-Cystathionine. L-Serine + L-Homocysteine <=> L-Cystathionine + H2O (R01290, EC 4.2.1.22). Catalysed by cystathionine beta-synthase: cbs (A3L23_00312).

## Adenine ribonucleotide biosynthesis, IMP => ADP,ATP (module M00049, complete in this genome)
1. IMP <=> N6-(1,2-Dicarboxyethyl)-AMP. GTP + IMP + L-Aspartate <=> GDP + Orthophosphate + N6-(1,2-Dicarboxyethyl)-AMP (R01135, EC 6.3.4.4). Catalysed by adenylosuccinate synthase: purA (A3L23_02587).
2. N6-(1,2-Dicarboxyethyl)-AMP <=> AMP. N6-(1,2-Dicarboxyethyl)-AMP <=> Fumarate + AMP (R01083, EC 4.3.2.2). Catalysed by adenylosuccinate lyase: purB.
3. AMP <=> ADP. ATP + AMP <=> 2 ADP (R00127, EC 2.7.4.3). Catalysed by adenylate kinase: adk (A3L23_00231).
4. ADP <=> ATP. ATP + NDP <=> ADP + Nucleoside triphosphate (R00331, EC 2.7.4.6). Catalysed by nucleoside-diphosphate kinase: ndkA.

## UDP-Glc biosynthesis, Glc => UDP-Glc (module M00549, complete in this genome)
1. alpha-D-Glucose <=> alpha-D-Glucose 6-phosphate. Reaction R01786 (nanK, glkA), as in step 1 of module M00001. Alternatively: Reaction R02189 (ppgK), as in step 1 of module M00001.
2. alpha-D-Glucose 6-phosphate <=> D-Glucose 1-phosphate. D-Glucose 1-phosphate <=> alpha-D-Glucose 6-phosphate (R00959, EC 5.4.2.2). Catalysed by phosphoglucomutase: pgm (A3L23_04800).
3. D-Glucose 1-phosphate <=> UDP-glucose. UTP + D-Glucose 1-phosphate <=> Diphosphate + UDP-glucose (R00289, EC 2.7.7.9). Catalysed by UTP--glucose-1-phosphate uridylyltransferase: gtaB (A3L23_00567).

## Betaine biosynthesis, choline => betaine (module M00555, complete in this genome)
1. Choline <=> Betaine aldehyde. Choline + Oxygen <=> Betaine aldehyde + Hydrogen peroxide (R01022, EC 1.1.3.17). Catalysed by choline oxidase: codA (A3L23_04564).
2. Betaine aldehyde <=> Betaine. Betaine aldehyde + NAD+ + H2O <=> Betaine + NADH + 2 H+ (R02565, EC 1.2.1.8). Catalysed by betaine-aldehyde dehydrogenase: prr_1 (A3L23_00125), gbsA (A3L23_04566). Alternatively: Betaine aldehyde + NADP+ + H2O <=> Betaine + NADPH + 2 H+ (R02566, EC 1.2.1.8). Catalysed by betaine-aldehyde dehydrogenase: prr_1, gbsA. Alternatively: Betaine aldehyde + Oxygen + H2O <=> Betaine + Hydrogen peroxide (R08211, EC 1.1.3.17). Catalysed by choline oxidase: codA.

## Glycine cleavage system (module M00621, complete in this genome)
1. Glycine + Lipoylprotein <=> [Protein]-S8-aminomethyldihydrolipoyllysine + CO2 (R03425, EC 1.4.4.2). Catalysed by glycine cleavage system P protein (glycine dehydrogenase): gcvP (A3L23_04177).
2. [Protein]-S8-aminomethyldihydrolipoyllysine + Tetrahydrofolate <=> Dihydrolipoylprotein + 5,10-Methylenetetrahydrofolate + Ammonia (R04125, EC 2.1.2.10). Catalysed by glycine cleavage system T protein (aminomethyltransferase): gcvT_2 (A3L23_03891).
3. Dihydrolipoylprotein <=> Lipoylprotein. Dihydrolipoylprotein + NAD+ <=> Lipoylprotein + NADH + H+ (R03815, EC 1.8.1.4). Catalysed by dihydrolipoyl dehydrogenase: lpd, pdhD, lpdC.
4. From the substrate of step 2: Glycine + Tetrahydrofolate <=> Ammonia + 5,10-Methylenetetrahydrofolate. Glycine + Tetrahydrofolate + NAD+ <=> 5,10-Methylenetetrahydrofolate + Ammonia + CO2 + NADH + H+ (R01221, EC 1.4.1.27). Catalysed by glycine cleavage system P protein (glycine dehydrogenase): gcvP; dihydrolipoyl dehydrogenase: lpd, pdhD, lpdC; glycine cleavage system T protein (aminomethyltransferase): gcvT_2; glycine cleavage system H protein: gcvH_1 (A3L23_02138), gcvH_2 (A3L23_04172).

## Galactose degradation, Leloir pathway, galactose => alpha-D-glucose-1P (module M00632, complete in this genome)
1. D-Galactose <=> alpha-D-Galactose (R10619, EC 5.1.3.3). Catalysed by aldose 1-epimerase: galM_1 (A3L23_00418), galM_2 (A3L23_00699).
2. alpha-D-Galactose <=> alpha-D-Galactose 1-phosphate. ATP + alpha-D-Galactose <=> ADP + alpha-D-Galactose 1-phosphate (R01092, EC 2.7.1.6). Catalysed by galactokinase: galK (A3L23_01924).
3. alpha-D-Galactose 1-phosphate + UDP-glucose <=> UDP-alpha-D-galactose + D-Glucose 1-phosphate. UDP-glucose + alpha-D-Galactose 1-phosphate <=> D-Glucose 1-phosphate + UDP-alpha-D-galactose (R00955, EC 2.7.7.12). Catalysed by UDPglucose--hexose-1-phosphate uridylyltransferase: galT (A3L23_01923).
4. UDP-alpha-D-galactose <=> UDP-glucose. UDP-glucose <=> UDP-alpha-D-galactose (R00291, EC 5.1.3.2). Catalysed by UDP-glucose 4-epimerase: gnu (A3L23_00099), galE_1 (A3L23_02804), galE_2 (A3L23_04492).

## Leucine biosynthesis, 2-oxoisovalerate => 2-oxoisocaproate (module M00432, complete in this genome)
1. 3-Methyl-2-oxobutanoic acid + Acetyl-CoA <=> alpha-Isopropylmalate. alpha-Isopropylmalate + CoA <=> Acetyl-CoA + 3-Methyl-2-oxobutanoic acid + H2O (R01213, EC 2.3.3.13). Catalysed by 2-isopropylmalate synthase: leuA_1 (A3L23_01288), leuA_3 (A3L23_02360).
2. alpha-Isopropylmalate => (2R,3S)-3-Isopropylmalate. alpha-Isopropylmalate <=> 2-Isopropylmaleate + H2O (R03968, EC 4.2.1.33). Catalysed by 3-isopropylmalate/(R)-2-methylmalate dehydratase large subunit: hacA (A3L23_01619), leuC (A3L23_04721); 3-isopropylmalate/(R)-2-methylmalate dehydratase small subunit: dmdB (A3L23_01618), leuD (A3L23_04720). Then: (2R,3S)-3-Isopropylmalate <=> 2-Isopropylmaleate + H2O (R04001, EC 4.2.1.33). Catalysed by 3-isopropylmalate/(R)-2-methylmalate dehydratase large subunit: hacA, leuC; 3-isopropylmalate/(R)-2-methylmalate dehydratase small subunit: dmdB, leuD.
3. (2R,3S)-3-Isopropylmalate <=> 4-Methyl-2-oxopentanoate. (2R,3S)-3-Isopropylmalate + NAD+ <=> (2S)-2-Isopropyl-3-oxosuccinate + NADH + H+ (R04426, EC 1.1.1.85). Catalysed by 3-isopropylmalate dehydrogenase: hicd (A3L23_04048), leuB (A3L23_04731). Then: 4-Methyl-2-oxopentanoate + CO2 <=> (2S)-2-Isopropyl-3-oxosuccinate (R01652). Non-enzymatic.

## dTDP-L-Rha biosynthesis, Glc-1P => dTDP-L-Rha (module M00793, complete in this genome)
1. D-Glucose 1-phosphate <=> dTDP-glucose. dTTP + D-Glucose 1-phosphate <=> Diphosphate + dTDP-glucose (R02328, EC 2.7.7.24). Catalysed by glucose-1-phosphate thymidylyltransferase: rmlA_1 (A3L23_01245), rmlA_2 (A3L23_02045).
2. dTDP-glucose <=> dTDP-4-oxo-6-deoxy-D-glucose. dTDP-glucose <=> dTDP-4-oxo-6-deoxy-D-glucose + H2O (R06513, EC 4.2.1.46). Catalysed by dTDP-glucose 4,6-dehydratase: rmlB (A3L23_02049).
3. dTDP-4-oxo-6-deoxy-D-glucose <=> dTDP-4-dehydro-beta-L-rhamnose (R06514, EC 5.1.3.13). Catalysed by dTDP-4-dehydrorhamnose 3,5-epimerase: rmlC_1 (A3L23_01244), rmlC_2 (A3L23_02044).
4. dTDP-4-dehydro-beta-L-rhamnose <=> dTDP-L-rhamnose. dTDP-L-rhamnose + NADP+ <=> dTDP-4-dehydro-beta-L-rhamnose + NADPH + H+ (R02777, EC 1.1.1.133). Catalysed by dTDP-4-dehydrorhamnose reductase: rmlD (A3L23_00052).

## Glycogen biosynthesis, glucose-1P => glycogen/starch (module M00854, complete in this genome)
1. D-Glucose 1-phosphate <=> UDP-glucose. Reaction R00289 (gtaB), as in step 3 of module M00549.
2. UDP-glucose <=> Amylose. UDP-glucose + Amylose <=> UDP + Amylose (R00292, EC 2.4.1.11). Catalysed by glycogen synthase: A3L23_04762.
3. From the substrate of step 1: D-Glucose 1-phosphate <=> ADP-glucose. ATP + D-Glucose 1-phosphate <=> Diphosphate + ADP-glucose (R00948, EC 2.7.7.27). Catalysed by glucose-1-phosphate adenylyltransferase: glgC (A3L23_03110).
4. ADP-glucose <=> Amylose. Reaction R02421. No gene is listed for this step.
5. Amylose <=> Starch (R02110, EC 2.4.1.18). Catalysed by 1,4-alpha-glucan branching enzyme: glgB (A3L23_03572); 1,4-alpha-glucan branching enzyme: A3L23_04761.

## Lipoic acid biosynthesis, plants and bacteria, octanoyl-ACP => dihydrolipoyl-E2/H (module M00881, complete in this genome)
1. Octanoyl-[acp] <=> [Lipoyl-carrier protein E2]-N6-octanoyl-L-lysine. Octanoyl-[acp] + Lipoyl-carrier protein E2 <=> [Lipoyl-carrier protein E2]-N6-octanoyl-L-lysine + Acyl-carrier protein (R12427, EC 2.3.1.181). Catalysed by lipoyl(octanoyl) transferase: lipB (A3L23_03886).
2. [Lipoyl-carrier protein E2]-N6-octanoyl-L-lysine <=> Enzyme N6-(dihydrolipoyl)lysine. [Lipoyl-carrier protein E2]-N6-octanoyl-L-lysine + [Fe-S] cluster scaffold protein carrying a [4Fe-4S]2+ cluster + 2 S-Adenosyl-L-methionine + 2 Reduced [2Fe-2S] ferredoxin + 8 H+ <=> Enzyme N6-(dihydrolipoyl)lysine + [Fe-S] cluster scaffold protein + 2 Hydrogen sulfide + 4 Fe2+ + 2 L-Methionine + 2 5'-Deoxyadenosine + 2 Oxidized [2Fe-2S] ferredoxin (R12423, EC 2.8.1.8). Catalysed by lipoyl synthase: lipA_2 (A3L23_03885).
3. From the substrate of step 1: Octanoyl-[acp] <=> [Glycine cleavage system H]-N6-octanoyl-L-lysine. Octanoyl-[acp] + Glycine cleavage system H <=> [Glycine cleavage system H]-N6-octanoyl-L-lysine + Acyl-carrier protein (R12428, EC 2.3.1.181). Catalysed by lipoyl(octanoyl) transferase: lipB.
4. [Glycine cleavage system H]-N6-octanoyl-L-lysine <=> Dihydrolipoylprotein. [Glycine cleavage system H]-N6-octanoyl-L-lysine + [Fe-S] cluster scaffold protein carrying a [4Fe-4S]2+ cluster + 2 S-Adenosyl-L-methionine + 2 Reduced [2Fe-2S] ferredoxin + 8 H+ <=> Dihydrolipoylprotein + [Fe-S] cluster scaffold protein + 2 Hydrogen sulfide + 4 Fe2+ + 2 L-Methionine + 2 5'-Deoxyadenosine + 2 Oxidized [2Fe-2S] ferredoxin (R12424, EC 2.8.1.8). Catalysed by lipoyl synthase: lipA_2.

## Guanine ribonucleotide degradation, GMP => Urate (module M00959, complete in this genome)
1. GMP <=> Guanosine. GMP + H2O <=> Guanosine + Orthophosphate (R01227, EC 3.1.3.5). Catalysed by 5'-nucleotidase: nagD_2; 5'/3'-nucleotidase: surE.
2. Guanosine <=> Guanine. Guanosine + Orthophosphate <=> Guanine + alpha-D-Ribose 1-phosphate (R02147, EC 2.4.2.1). Catalysed by purine-nucleoside phosphorylase: punA; purine-nucleoside/S-methyl-5'-thioadenosine phosphorylase / adenosine deaminase: A3L23_03955.
3. Guanine <=> Xanthine. Guanine + H2O <=> Xanthine + Ammonia (R01676, EC 3.5.4.3). Catalysed by guanine deaminase: guaD_2 (A3L23_02986).
4. Xanthine <=> Urate. Reaction R02103 (xdhA_2, hcrB, yagT), as in step 1 of module M00546.

## Thiamine salvage pathway, HMP/HET => TMP (module M00899, complete in this genome)
1. 5-(2-Hydroxyethyl)-4-methylthiazole <=> 4-Methyl-5-(2-phosphooxyethyl)thiazole. ATP + 5-(2-Hydroxyethyl)-4-methylthiazole <=> ADP + 4-Methyl-5-(2-phosphooxyethyl)thiazole (R04448, EC 2.7.1.50). Catalysed by hydroxyethylthiazole kinase: thiM (A3L23_00803).
2. New starting compound: 4-Amino-5-hydroxymethyl-2-methylpyrimidine <=> 4-Amino-2-methyl-5-(phosphooxymethyl)pyrimidine. ATP + 4-Amino-5-hydroxymethyl-2-methylpyrimidine <=> ADP + 4-Amino-2-methyl-5-(phosphooxymethyl)pyrimidine (R03471, EC 2.7.1.49). Catalysed by hydroxymethylpyrimidine/phosphomethylpyrimidine kinase: thiD (A3L23_02660).
3. 4-Amino-2-methyl-5-(phosphooxymethyl)pyrimidine <=> 4-Amino-5-hydroxymethyl-2-methylpyrimidine diphosphate. ATP + 4-Amino-2-methyl-5-(phosphooxymethyl)pyrimidine <=> ADP + 4-Amino-5-hydroxymethyl-2-methylpyrimidine diphosphate (R04509, EC 2.7.4.7). Catalysed by hydroxymethylpyrimidine/phosphomethylpyrimidine kinase: thiD.
4. 4-Amino-5-hydroxymethyl-2-methylpyrimidine diphosphate + 4-Methyl-5-(2-phosphooxyethyl)thiazole <=> Thiamin monophosphate. 4-Amino-5-hydroxymethyl-2-methylpyrimidine diphosphate + 4-Methyl-5-(2-phosphooxyethyl)thiazole <=> Diphosphate + Thiamin monophosphate (R03223, EC 2.5.1.3). Catalysed by thiamine-phosphate pyrophosphorylase: thiE (A3L23_02652).

## Serine biosynthesis, glycerate-3P => serine (module M00020, complete in this genome)
1. 3-Phospho-D-glycerate <=> 3-Phosphonooxypyruvate. 3-Phospho-D-glycerate + NAD+ <=> 3-Phosphonooxypyruvate + NADH + H+ (R01513, EC 1.1.1.95). Catalysed by D-3-phosphoglycerate dehydrogenase / 2-oxoglutarate reductase: serA (A3L23_04732).
2. 3-Phosphonooxypyruvate <=> O-Phospho-L-serine. O-Phospho-L-serine + 2-Oxoglutarate <=> 3-Phosphonooxypyruvate + L-Glutamate (R04173, EC 2.6.1.52). Catalysed by phosphoserine aminotransferase: serC (A3L23_00703).
3. O-Phospho-L-serine <=> L-Serine. O-Phospho-L-serine + H2O <=> L-Serine + Orthophosphate (R00582, EC 3.1.3.3). Catalysed by phosphoserine phosphatase: serB_2 (A3L23_04773).

## C10-C20 isoprenoid biosynthesis, bacteria (module M00364, complete in this genome)
1. Dimethylallyl diphosphate + Isopentenyl diphosphate <=> Geranyl diphosphate. Dimethylallyl diphosphate + Isopentenyl diphosphate <=> Diphosphate + Geranyl diphosphate (R01658, EC 2.5.1.1). Catalysed by geranylgeranyl diphosphate synthase, type I: sdsA (A3L23_03933).
2. Geranyl diphosphate + Isopentenyl diphosphate <=> trans,trans-Farnesyl diphosphate. Geranyl diphosphate + Isopentenyl diphosphate <=> Diphosphate + trans,trans-Farnesyl diphosphate (R02003, EC 2.5.1.10). Catalysed by geranylgeranyl diphosphate synthase, type I: sdsA.
3. trans,trans-Farnesyl diphosphate + Isopentenyl diphosphate <=> Geranylgeranyl diphosphate. trans,trans-Farnesyl diphosphate + Isopentenyl diphosphate <=> Diphosphate + Geranylgeranyl diphosphate (R02061, EC 2.5.1.29). Catalysed by geranylgeranyl diphosphate synthase, type I: sdsA.
